Methane metabolism in Klebsiella pneumoniae UHKPC48
Subsystem of AGORA2 Klebsiella pneumoniae UHKPC48, a genome-scale metabolic model of Klebsiella pneumoniae UHKPC48, version 2.01. It holds 7 reactions and 11 genes.
Reactions are grouped by the subsystem they have in other AGORA2 strains.

reaction | equation | compartment | EC | gene rule | PMID
6-phospho-3-hexuloisomerase | D-arabino-6-Phospho-hex-3-ulose ⇌ D-Fructose 6-phosphate | cytoplasm | 5.3.1.27 | HK51_RS10600 or HK51_RS19480 or WP_002891476.1 or WP_002923185.1 or WP_002914200.1 or WP_002922139.1 | -
aldehyde dehydrogenase (formaldehyde, NAD) | formaldehyde + H2O + NAD+ → Formate + 2 H+ + NADH | cytoplasm | 1.2.1.46 | - | -
Formylmethanofurate Hydrolase | Formylmethanofuran + H2O ⇌ Formate + Methanofuran | cytoplasm | - | WP_004152693.1 | -
alpha,beta-Dihydroxyethyl-TPP:formaldehyde glycolaldehydetransferase | alpha,beta-Dihydroxyethyl-ThDP + formaldehyde ⇌ glycerone + H+ + Thiamine diphosphate | cytoplasm | - | WP_002891360.1 | -
D-Xylulose-5-phosphate:formaldehyde glycolaldehydetransferase | formaldehyde + D-xylulose 5-phosphate(2-) ⇌ glycerone + Glyceraldehyde 3-phosphate | cytoplasm | - | WP_002891360.1 | -
formaldehyde dehydrogenase | hydroxymethylglutathione + NAD+ ⇌ S-formylglutathionate(1-) + H+ + NADH | cytoplasm | 1.1.1, 1.1.1.284 | HK51_RS03410 or HK51_RS19510 | -
S-(hydroxymethyl)glutathione:NADP+ oxidoreductase | S-(hydroxymethyl)glutathione(1-) + NADP+ ⇌ S-formylglutathionate(1-) + H+ + NADPH | cytoplasm | 1.1.1.284 | WP_004140529.1 or HK51_RS19510 or HK51_RS03410 | -

Genes: HK51_RS10600, HK51_RS19480, WP_002891476.1, WP_002923185.1, WP_002914200.1, WP_002922139.1, WP_002891360.1, HK51_RS03410, HK51_RS19510, WP_004152693.1, WP_004140529.1